Path2Models BMID000000141367: Ubiquinone and other terpenoid-quinone biosynthesis
Organism: Methanobrevibacter ruminantium (strain ATCC 35063 / DSM 1093 / JCM 13430 / M1)
7 reactions and 13 genes.
The model assigns no subsystems; reactions are grouped by the KEGG pathway of their KEGG reaction, so a group may be only a fragment of its pathway. Arrows are two-way because the pipeline did not curate directions.

1. 2-polyprenylphenol,NADPH:oxygen oxidoreductase (6-hydroxylating)
   H2O + NADP(+) + 2-Polyprenyl-6-hydroxyphenol ⇌ H(+) + dioxygen + 2-Polyprenylphenol + NADPH  (intracellular)
   Genes: MRU_RS03775 or MRU_RS07905 or MRU_RS09855

2. 4-hydroxy-3-polyprenylbenzoate carboxy-lyase, EC 4.1.1.-
   H(+) + 4-Hydroxy-3-polyprenylbenzoate ⇌ CO(2) + 2-Polyprenylphenol  (intracellular)
   Genes: MRU_RS06380

3. 3-octaprenyl-4-hydroxybenzoate carboxy-lyase, EC 4.1.1.-
   H(+) + 4-hydroxy-3-octaprenylbenzoate ⇌ CO(2) + 2-octaprenylphenol  (intracellular)
   Genes: MRU_RS06380 or MetaCyc_GHDG_1309_MONOMER or MetaCyc_GHDG_2251_MONOMER

4. R04987, EC 1.14.13.-
   3-(all-trans-octaprenyl)benzene-1,2-diol + H2O + NADP(+) ⇌ H(+) + 2-octaprenylphenol + dioxygen + NADPH  (intracellular)
   Genes: MRU_RS03775 or MRU_RS07905 or MRU_RS09855 or MetaCyc_GHDG_652_MONOMER or MetaCyc_GHDG_777_MONOMER or MetaCyc_GHDG_1620_MONOMER or MetaCyc_GHDG_2022_MONOMER

5. L-tyrosine:2-oxoglutarate aminotransferase, EC 2.6.1.1, 2.6.1.5, 2.6.1.57, 2.6.1.9
   2-oxoglutarate + L-tyrosine zwitterion ⇌ 3-(4-hydroxyphenyl)pyruvate + L-glutamate  (intracellular)
   Genes: MRU_RS04170 or hisC

6. Polyisopentenylpyrolinate:4-hydroxybenzoate nonaprenyltransferase, EC 2.5.1.-, 2.5.1.39
   H(+) + diphosphate(3-) + 4-Hydroxy-3-polyprenylbenzoate ⇌ 4-hydroxybenzoate + all-trans-Polyprenyl diphosphate  (intracellular)
   Genes: MRU_RS09435

7. all-trans-octaprenyl-diphosphate:4-hydroxybenzoate 3-octaprenyltransferase, EC 2.5.1.-, 2.5.1.39
   4-hydroxybenzoate + all-trans-Octaprenyl diphosphate ⇌ diphosphate(3-) + 4-hydroxy-3-octaprenylbenzoate  (intracellular)
   Genes: MRU_RS09435

Genes: MRU_RS03775, MRU_RS07905, MRU_RS09855, MetaCyc_GHDG_652_MONOMER, MetaCyc_GHDG_777_MONOMER, MetaCyc_GHDG_1620_MONOMER, MetaCyc_GHDG_2022_MONOMER, MRU_RS06380, MetaCyc_GHDG_1309_MONOMER, MetaCyc_GHDG_2251_MONOMER, MRU_RS09435, MRU_RS04170, hisC